filtered-Reactions.tbl (DriesClose/Validation-PaRMMoSaHN): melatonin degradation I
Organism: an organism or community that the file does not name
21 reactions and 3 genes.

- UDPglucuronate + Estrone <=> UDP + Estrone glucuronide in the cytosol. UDPglucuronate beta-D-glucuronosyltransferase(acceptor-unspecific) (EC 2.4.1.17), encoded by EGBHEG_21365 or EGBHEG_25485.
- 2 H+ + 2 UDPglucuronate + Bilirubin => 2 UDP + Bilirubin-bisglucuronoside in the cytosol. UDPglucuronate beta-D-glucuronosyltransferase(acceptor-unspecific) (EC 2.4.1.17), encoded by EGBHEG_21365 or EGBHEG_25485.
- UDPglucuronate + Androsterone <=> UDP + Androsterone glucuronide in the cytosol. UDPglucuronate beta-D-glucuronosyltransferase(acceptor-unspecific) (EC 2.4.1.17), encoded by EGBHEG_21365 or EGBHEG_25485.
- UDPglucuronate + Testosterone <=> UDP + Testosterone glucuronide in the cytosol. 17beta-hydroxysteroid UDP-glucuronosyltransferase (EC 2.4.1.17), encoded by EGBHEG_21365 or EGBHEG_25485.
- H+ + UDPglucuronate + Tretin M => UDP + Retinoyl glucuronide in the cytosol. rxn02078 (EC 2.4.1.17), encoded by EGBHEG_21365 or EGBHEG_25485.
- UDPglucuronate + Estradiol <=> UDP + Estradiol-17beta 3-glucuronide in the cytosol. UDPglucuronate beta-D-glucuronosyltransferase(acceptor-unspecific) (EC 2.4.1.17), encoded by EGBHEG_21365 or EGBHEG_25485.
- UDPglucuronate + Etiocholan-3alpha-ol-17-one <=> UDP + Etiocholan-3alpha-ol-17-one 3-glucuronide in the cytosol. UDPglucuronate beta-D-glucuronosyltransferase(acceptor-unspecific) (EC 2.4.1.17), encoded by EGBHEG_21365 or EGBHEG_25485.
- UDPglucuronate + 2-Methoxyestrone <=> UDP + 2-Methoxyestrone 3-glucuronide in the cytosol. UDPglucuronate beta-D-glucuronosyltransferase(acceptor-unspecific) (EC 2.4.1.17), encoded by EGBHEG_21365 or EGBHEG_25485.
- UDPglucuronate + 2-Methoxyestradiol-17beta <=> UDP + 2-Methoxy-estradiol-17beta 3-glucuronide in the cytosol. UDPglucuronate beta-D-glucuronosyltransferase(acceptor-unspecific) (EC 2.4.1.17), encoded by EGBHEG_21365 or EGBHEG_25485.
- UDPglucuronate + Estriol <=> UDP + 16-Glucuronide-estriol in the cytosol. UDPglucuronate beta-D-glucuronosyltransferase(acceptor-unspecific) (EC 2.4.1.17), encoded by EGBHEG_21365 or EGBHEG_25485.
- UDPglucuronate + Trichloroethanol <=> UDP + Urochloralic acid in the cytosol. UDP-glucuronate beta-D-glucuronosyltransferase (EC 2.4.1.17), encoded by EGBHEG_21365 or EGBHEG_25485.
- 3-phosphoadenylylsulfate + Phenol => H+ + Adenosine 3-5-bisphosphate + Arylsulfate in the cytosol. 3'-Phosphoadenylylsulfate:phenol sulfotransferase (EC 2.8.2.1), encoded by EGBHEG_15380.
- UDPglucuronate + SN-38 <=> UDP + SN-38G in the cytosol. rxn11787 (EC 2.4.1.17), encoded by EGBHEG_21365 or EGBHEG_25485.
- UDPglucuronate + Codeine <=> UDP + Codeine-6-glucuronide in the cytosol. rxn11789 (EC 2.4.1.17), encoded by EGBHEG_21365 or EGBHEG_25485.
- UDPglucuronate + Morphine <=> UDP + Morphine-3-glucuronide in the cytosol. rxn11790 (EC 2.4.1.17), encoded by EGBHEG_21365 or EGBHEG_25485.
- UDPglucuronate + Morphine <=> UDP + Morphine-6-glucuronide in the cytosol. rxn11791 (EC 2.4.1.17), encoded by EGBHEG_21365 or EGBHEG_25485.
- UDPglucuronate + ROH <=> UDP + Glucuronide in the cytosol. UDPglucuronate beta-D-glucuronosyltransferase (acceptor-unspecific) (EC 2.4.1.17), encoded by EGBHEG_21365 or EGBHEG_25485.
- H2O + UDPglucuronate => UDP + Glucuronate in the cytosol. UDP-glucuronate glucuronohydrolase (EC 2.4.1.17), encoded by EGBHEG_21365 or EGBHEG_25485.
- H2O + UDPglucuronate => UDP + beta-D-Glucuronic acid in the cytosol. UDP-glucuronate glucuronohydrolase (EC 2.4.1.17), encoded by EGBHEG_21365 or EGBHEG_25485.
- UDPglucuronate + 4-(Methylnitrosamino)-1-(3-pyridyl)-1-butanol <=> UDP + 4-(Methylnitrosamino)-1-(3-pyridyl)-1-butanol glucuronide in the cytosol. R09426 (EC 2.4.1.17), encoded by EGBHEG_21365 or EGBHEG_25485.
- H+ + UDPglucuronate + 4-(Methylnitrosamino)-1-(3-pyridyl)-1-butanol <=> UDP + NNAL-N-glucuronide in the cytosol. R09427 (EC 2.4.1.17), encoded by EGBHEG_21365 or EGBHEG_25485.

Genes: EGBHEG_21365, EGBHEG_25485, EGBHEG_15380